Pathway: Biosynthesis of amino acids - Ruminococcus sp. SR1/5
KEGG pathway rum01230
Organism: Ruminococcus sp. SR1/5 (Prokaryotes > Bacteria > Clostridia > Ruminococcus)
The steps and any description are KEGG's general ones. This genome's genes are matched to them by orthology.
Only part of this genome's gene assignments is listed here.
Class: Pathway map

This map presents a modular architecture of the biosynthesis pathways of twenty amino acids, which may be viewed as consisting of the core part and its extensions. The core part is the KEGG module for conversion of three-carbon compounds from glyceraldehyde-3P to pyruvate, together with the pathways around serine and glycine. This KEGG module is the most conserved one in the KEGG MODULE database and is found in almost all the completely sequenced genomes. The extensions are the pathways containing the reaction modules RM001, RM033, RM032, and RM002 for biosynthesis of branched-chain amino acids (left) and basic amino acids (bottom), and the pathways for biosynthesis of histidine and aromatic amino acids (top right). It is interesting to note that the so-called essential amino acids that cannot be synthesized in human and other organisms generally appear in these extensions. Furthermore, the bottom extension of basic amino acids appears to be most divergent containing multiple pathways for lysine biosynthesis and multiple gene sets for arginine biosynthesis.

Valine/isoleucine biosynthesis, pyruvate => valine / 2-oxobutanoate => isoleucine (module M00019, complete in this genome)
(1) Pyruvate => (S)-2-Acetolactate. (S)-2-Acetolactate + CO2 <=> 2 Pyruvate (R00226, EC 2.2.1.6). Catalysed by acetolactate synthase I/II/III large subunit: CK1_13040, CK1_22030, CK1_35910; acetolactate synthase I/III small subunit: CK1_22040, CK1_30980.
(2) (S)-2-Acetolactate <=> 3-Hydroxy-3-methyl-2-oxobutanoic acid (R05071, EC 1.1.1.86). Catalysed by ketol-acid reductoisomerase: CK1_30970.
(3) 3-Hydroxy-3-methyl-2-oxobutanoic acid => (R)-2,3-Dihydroxy-3-methylbutanoate. (R)-2,3-Dihydroxy-3-methylbutanoate + NADP+ <=> 3-Hydroxy-3-methyl-2-oxobutanoic acid + NADPH + H+ (R04440, EC 1.1.1.86). Catalysed by ketol-acid reductoisomerase: CK1_30970.
  Alternative to steps 2-3: (S)-2-Acetolactate => (R)-2,3-Dihydroxy-3-methylbutanoate. (R)-2,3-Dihydroxy-3-methylbutanoate + NADP+ <=> (S)-2-Acetolactate + NADPH + H+ (R04439, EC 1.1.1.86). Catalysed by ketol-acid reductoisomerase: CK1_30970.
(4) (R)-2,3-Dihydroxy-3-methylbutanoate => 3-Methyl-2-oxobutanoic acid. (R)-2,3-Dihydroxy-3-methylbutanoate <=> 3-Methyl-2-oxobutanoic acid + H2O (R04441, EC 4.2.1.9). Catalysed by dihydroxy-acid dehydratase: CK1_35920.
(5) 3-Methyl-2-oxobutanoic acid <=> L-Valine. L-Valine + 2-Oxoglutarate <=> 3-Methyl-2-oxobutanoic acid + L-Glutamate (R01214, EC 2.6.1.42). Catalysed by branched-chain amino acid aminotransferase: CK1_00430.
(6) New starting compound: 2-Oxobutanoate => (S)-2-Aceto-2-hydroxybutanoate. Pyruvate + 2-Oxobutanoate <=> (S)-2-Aceto-2-hydroxybutanoate + CO2 (R08648, EC 2.2.1.6). Catalysed by acetolactate synthase I/II/III large subunit: CK1_13040, CK1_22030, CK1_35910; acetolactate synthase I/III small subunit: CK1_22040, CK1_30980.
(7) (S)-2-Aceto-2-hydroxybutanoate <=> (R)-3-Hydroxy-3-methyl-2-oxopentanoate (R05069, EC 1.1.1.86). Catalysed by ketol-acid reductoisomerase: CK1_30970.
(8) (R)-3-Hydroxy-3-methyl-2-oxopentanoate => (R)-2,3-Dihydroxy-3-methylpentanoate. (R)-2,3-Dihydroxy-3-methylpentanoate + NADP+ <=> (R)-3-Hydroxy-3-methyl-2-oxopentanoate + NADPH + H+ (R05068, EC 1.1.1.86). Catalysed by ketol-acid reductoisomerase: CK1_30970.
(9) (R)-2,3-Dihydroxy-3-methylpentanoate => (S)-3-Methyl-2-oxopentanoic acid. (R)-2,3-Dihydroxy-3-methylpentanoate <=> (S)-3-Methyl-2-oxopentanoic acid + H2O (R05070, EC 4.2.1.9). Catalysed by dihydroxy-acid dehydratase: CK1_35920.
(10) (S)-3-Methyl-2-oxopentanoic acid <=> L-Isoleucine. L-Isoleucine + 2-Oxoglutarate <=> (S)-3-Methyl-2-oxopentanoic acid + L-Glutamate (R02199, EC 2.6.1.42). Catalysed by branched-chain amino acid aminotransferase: CK1_00430.

Histidine biosynthesis, PRPP => histidine (module M00026, complete in this genome)
(1) 5-Phospho-alpha-D-ribose 1-diphosphate => 1-(5-Phospho-D-ribosyl)-ATP. 1-(5-Phospho-D-ribosyl)-ATP + Diphosphate <=> ATP + 5-Phospho-alpha-D-ribose 1-diphosphate (R01071, EC 2.4.2.17). Catalysed by ATP phosphoribosyltransferase: CK1_07900; ATP phosphoribosyltransferase regulatory subunit: CK1_07890.
(2) 1-(5-Phospho-D-ribosyl)-ATP => Phosphoribosyl-AMP. 1-(5-Phospho-D-ribosyl)-ATP + H2O <=> Phosphoribosyl-AMP + Diphosphate (R04035, EC 3.6.1.31). Catalysed by phosphoribosyl-AMP cyclohydrolase / phosphoribosyl-ATP pyrophosphohydrolase: CK1_07930.
(3) Phosphoribosyl-AMP => 5-(5-Phospho-D-ribosylaminoformimino)-1-(5-phosphoribosyl)-imidazole-4-carboxamide. Phosphoribosyl-AMP + H2O <=> 5-(5-Phospho-D-ribosylaminoformimino)-1-(5-phosphoribosyl)-imidazole-4-carboxamide (R04037, EC 3.5.4.19). Catalysed by phosphoribosyl-AMP cyclohydrolase / phosphoribosyl-ATP pyrophosphohydrolase: CK1_07930.
(4) 5-(5-Phospho-D-ribosylaminoformimino)-1-(5-phosphoribosyl)-imidazole-4-carboxamide <=> N-(5'-Phospho-D-1'-ribulosylformimino)-5-amino-1-(5''-phospho-D-ribosyl)-4-imidazolecarboxamide (R04640, EC 5.3.1.16). Catalysed by phosphoribosylformimino-5-aminoimidazole carboxamide ribotide isomerase: CK1_24360.
(5) N-(5'-Phospho-D-1'-ribulosylformimino)-5-amino-1-(5''-phospho-D-ribosyl)-4-imidazolecarboxamide => D-erythro-1-(Imidazol-4-yl)glycerol 3-phosphate. N-(5'-Phospho-D-1'-ribulosylformimino)-5-amino-1-(5''-phospho-D-ribosyl)-4-imidazolecarboxamide + L-Glutamine <=> D-erythro-1-(Imidazol-4-yl)glycerol 3-phosphate + 1-(5'-Phosphoribosyl)-5-amino-4-imidazolecarboxamide + L-Glutamate (R04558, EC 4.3.2.10). Catalysed by imidazole glycerol-phosphate synthase subunit HisF: CK1_33690; imidazole glycerol-phosphate synthase subunit HisH: CK1_33680.
(6) D-erythro-1-(Imidazol-4-yl)glycerol 3-phosphate => 3-(Imidazol-4-yl)-2-oxopropyl phosphate. D-erythro-1-(Imidazol-4-yl)glycerol 3-phosphate <=> 3-(Imidazol-4-yl)-2-oxopropyl phosphate + H2O (R03457, EC 4.2.1.19). Catalysed by imidazoleglycerol-phosphate dehydratase: CK1_07920.
(7) 3-(Imidazol-4-yl)-2-oxopropyl phosphate => L-Histidinol phosphate. L-Histidinol phosphate + 2-Oxoglutarate <=> 3-(Imidazol-4-yl)-2-oxopropyl phosphate + L-Glutamate (R03243, EC 2.6.1.9). Catalysed by histidinol-phosphate aminotransferase: CK1_23240.
(8) L-Histidinol phosphate => L-Histidinol. L-Histidinol phosphate + H2O <=> L-Histidinol + Orthophosphate (R03013, EC 3.1.3.15). Catalysed by histidinol-phosphatase (PHP family): CK1_33920.
(9) L-Histidinol => L-Histidinal. L-Histidinol + NAD+ <=> L-Histidinal + NADH + H+ (R03012, EC 1.1.1.23). Catalysed by histidinol dehydrogenase: CK1_07910.
(10) L-Histidinal => L-Histidine. L-Histidinal + H2O + NAD+ <=> L-Histidine + NADH + H+ (R01163, EC 1.1.1.23). Catalysed by histidinol dehydrogenase: CK1_07910.

Tryptophan biosynthesis, chorismate => tryptophan (module M00023, complete in this genome)
(1) Chorismate => Anthranilate. Chorismate + Ammonia <=> Anthranilate + Pyruvate + H2O (R00985, EC 4.1.3.27). Catalysed by anthranilate synthase component I: CK1_37660; anthranilate synthase component II: CK1_37650. Alternatively: Chorismate + L-Glutamine <=> Anthranilate + Pyruvate + L-Glutamate (R00986, EC 4.1.3.27). Catalysed by anthranilate synthase component I: CK1_37660; anthranilate synthase component II: CK1_37650.
(2) Anthranilate => N-(5-Phospho-D-ribosyl)anthranilate. N-(5-Phospho-D-ribosyl)anthranilate + Diphosphate <=> Anthranilate + 5-Phospho-alpha-D-ribose 1-diphosphate (R01073, EC 2.4.2.18). Catalysed by anthranilate phosphoribosyltransferase: CK1_37640.
(3) N-(5-Phospho-D-ribosyl)anthranilate <=> 1-(2-Carboxyphenylamino)-1-deoxy-D-ribulose 5-phosphate (R03509, EC 5.3.1.24). Catalysed by phosphoribosylanthranilate isomerase: CK1_37620.
(4) 1-(2-Carboxyphenylamino)-1-deoxy-D-ribulose 5-phosphate => Indoleglycerol phosphate. 1-(2-Carboxyphenylamino)-1-deoxy-D-ribulose 5-phosphate <=> Indoleglycerol phosphate + CO2 + H2O (R03508, EC 4.1.1.48). Catalysed by indole-3-glycerol phosphate synthase: CK1_37630.
(5) Indoleglycerol phosphate => L-Tryptophan. L-Serine + Indoleglycerol phosphate <=> L-Tryptophan + D-Glyceraldehyde 3-phosphate + H2O (R02722, EC 4.2.1.20). Catalysed by tryptophan synthase alpha chain: CK1_37600; tryptophan synthase beta chain: CK1_37610.

Glycolysis, core module involving three-carbon compounds (module M00002, complete in this genome)
(1) Glycerone phosphate <=> D-Glyceraldehyde 3-phosphate. D-Glyceraldehyde 3-phosphate <=> Glycerone phosphate (R01015, EC 5.3.1.1). Catalysed by triosephosphate isomerase (TIM): CK1_33950.
(2) D-Glyceraldehyde 3-phosphate <=> 3-Phospho-D-glyceroyl phosphate. D-Glyceraldehyde 3-phosphate + Orthophosphate + NAD+ <=> 3-Phospho-D-glyceroyl phosphate + NADH + H+ (R01061, EC 1.2.1.12). Catalysed by glyceraldehyde 3-phosphate dehydrogenase (phosphorylating): CK1_33930.
(3) 3-Phospho-D-glyceroyl phosphate <=> 3-Phospho-D-glycerate. ATP + 3-Phospho-D-glycerate <=> ADP + 3-Phospho-D-glyceroyl phosphate (R01512, EC 2.7.2.3). Catalysed by phosphoglycerate kinase: CK1_33940.
(4) 3-Phospho-D-glycerate <=> 2-Phospho-D-glycerate. 2-Phospho-D-glycerate <=> 3-Phospho-D-glycerate (R01518, EC 5.4.2.12). Catalysed by 2,3-bisphosphoglycerate-independent phosphoglycerate mutase: CK1_34020.
(5) 2-Phospho-D-glycerate <=> Phosphoenolpyruvate. 2-Phospho-D-glycerate <=> Phosphoenolpyruvate + H2O (R00658, EC 4.2.1.11). Catalysed by enolase 1/2/3: CK1_01230, CK1_31180.
(6) Phosphoenolpyruvate => Pyruvate. ATP + Pyruvate <=> ADP + Phosphoenolpyruvate (R00200, EC 2.7.1.40). Catalysed by pyruvate kinase: CK1_12230.

Threonine biosynthesis, aspartate => homoserine => threonine (module M00018, complete in this genome)
(1) L-Aspartate => 4-Phospho-L-aspartate. ATP + L-Aspartate <=> ADP + 4-Phospho-L-aspartate (R00480, EC 2.7.2.4). Catalysed by aspartate kinase: CK1_19250, CK1_24230.
(2) 4-Phospho-L-aspartate => L-Aspartate 4-semialdehyde. L-Aspartate 4-semialdehyde + Orthophosphate + NADP+ <=> 4-Phospho-L-aspartate + NADPH + H+ (R02291, EC 1.2.1.11). Catalysed by aspartate-semialdehyde dehydrogenase: CK1_17870.
(3) L-Aspartate 4-semialdehyde => L-Homoserine. L-Homoserine + NAD+ <=> L-Aspartate 4-semialdehyde + NADH + H+ (R01773, EC 1.1.1.3). Catalysed by homoserine dehydrogenase: CK1_24240. Alternatively: L-Homoserine + NADP+ <=> L-Aspartate 4-semialdehyde + NADPH + H+ (R01775, EC 1.1.1.3). Catalysed by homoserine dehydrogenase: CK1_24240.
(4) L-Homoserine => O-Phospho-L-homoserine. ATP + L-Homoserine <=> ADP + O-Phospho-L-homoserine (R01771, EC 2.7.1.39). Catalysed by phosphoserine / homoserine phosphotransferase: CK1_05320.
(5) O-Phospho-L-homoserine => L-Threonine. O-Phospho-L-homoserine + H2O <=> L-Threonine + Orthophosphate (R01466, EC 4.2.3.1). Catalysed by threonine synthase: CK1_30810.

Ornithine biosynthesis, glutamate => ornithine (module M00028, complete in this genome)
(1) L-Glutamate => N-Acetyl-L-glutamate. Acetyl-CoA + L-Glutamate <=> CoA + N-Acetyl-L-glutamate (R00259, EC 2.3.1.1). Catalysed by glutamate N-acetyltransferase / amino-acid N-acetyltransferase: CK1_21280; N-acetylglutamate synthase: CK1_16230.
(2) N-Acetyl-L-glutamate => N-Acetyl-L-glutamate 5-phosphate. ATP + N-Acetyl-L-glutamate <=> ADP + N-Acetyl-L-glutamate 5-phosphate (R02649, EC 2.7.2.8). Catalysed by acetylglutamate kinase: CK1_21270.
(3) N-Acetyl-L-glutamate 5-phosphate => N-Acetyl-L-glutamate 5-semialdehyde. N-Acetyl-L-glutamate 5-semialdehyde + Orthophosphate + NADP+ <=> N-Acetyl-L-glutamate 5-phosphate + NADPH + H+ (R03443, EC 1.2.1.38). Catalysed by N-acetyl-gamma-glutamyl-phosphate reductase: CK1_21290.
(4) N-Acetyl-L-glutamate 5-semialdehyde => N-Acetylornithine. N-Acetylornithine + 2-Oxoglutarate <=> N-Acetyl-L-glutamate 5-semialdehyde + L-Glutamate (R02283, EC 2.6.1.11). Catalysed by acetylornithine/N-succinyldiaminopimelate aminotransferase: CK1_21260.
(5) N-Acetylornithine => L-Ornithine. N-Acetylornithine + L-Glutamate <=> L-Ornithine + N-Acetyl-L-glutamate (R02282, EC 2.3.1.35). Catalysed by glutamate N-acetyltransferase / amino-acid N-acetyltransferase: CK1_21280.

Pentose phosphate pathway, non-oxidative phase, fructose-6P => ribose-5P (module M00007, complete in this genome)
(1) D-Fructose 6-phosphate + D-Glyceraldehyde 3-phosphate <=> D-Erythrose 4-phosphate + D-Xylulose 5-phosphate (R01067, EC 2.2.1.1). Catalysed by transketolase: CK1_17260, CK1_17270.
(2) D-Erythrose 4-phosphate + D-Fructose 6-phosphate <=> Sedoheptulose 7-phosphate + D-Glyceraldehyde 3-phosphate. Sedoheptulose 7-phosphate + D-Glyceraldehyde 3-phosphate <=> D-Erythrose 4-phosphate + D-Fructose 6-phosphate (R08575, EC 2.2.1.2). Catalysed by transaldolase: CK1_17250.
(3) Sedoheptulose 7-phosphate + D-Glyceraldehyde 3-phosphate <=> D-Ribose 5-phosphate + D-Xylulose 5-phosphate (R01641, EC 2.2.1.1). Catalysed by transketolase: CK1_17260, CK1_17270.
(4) D-Xylulose 5-phosphate <=> D-Ribulose 5-phosphate. D-Ribulose 5-phosphate <=> D-Xylulose 5-phosphate (R01529, EC 5.1.3.1). Catalysed by ribulose-phosphate 3-epimerase: CK1_22650.
(5) D-Ribulose 5-phosphate <=> D-Ribose 5-phosphate. D-Ribose 5-phosphate <=> D-Ribulose 5-phosphate (R01056, EC 5.3.1.6). Catalysed by ribose 5-phosphate isomerase B: CK1_36120.

Serine biosynthesis, glycerate-3P => serine (module M00020, complete in this genome)
(1) 3-Phospho-D-glycerate <=> 3-Phosphonooxypyruvate. 3-Phospho-D-glycerate + NAD+ <=> 3-Phosphonooxypyruvate + NADH + H+ (R01513, EC 1.1.1.95). Catalysed by D-3-phosphoglycerate dehydrogenase / 2-oxoglutarate reductase: CK1_35880.
(2) 3-Phosphonooxypyruvate <=> O-Phospho-L-serine. O-Phospho-L-serine + 2-Oxoglutarate <=> 3-Phosphonooxypyruvate + L-Glutamate (R04173, EC 2.6.1.52). Catalysed by phosphoserine aminotransferase: CK1_35900.
(3) O-Phospho-L-serine => L-Serine. O-Phospho-L-serine + H2O <=> L-Serine + Orthophosphate (R00582, EC 3.1.3.3). Catalysed by phosphoserine / homoserine phosphotransferase: CK1_05320.

Citrate cycle, first carbon oxidation, oxaloacetate => 2-oxoglutarate (module M00010, complete in this genome)
(1) Oxaloacetate + Acetyl-CoA => Citrate. Citrate + CoA <=> Acetyl-CoA + H2O + Oxaloacetate (R00351, EC 2.3.3.1, 2.3.3.5). Catalysed by citrate synthase: CK1_01560, CK1_10810.
(2) Citrate => Isocitrate. Citrate <=> cis-Aconitate + H2O (R01325, EC 4.2.1.3). Catalysed by aconitate hydratase: CK1_24610. Then: Isocitrate <=> cis-Aconitate + H2O (R01900, EC 4.2.1.3). Catalysed by aconitate hydratase: CK1_24610. Alternatively: Citrate <=> Isocitrate (R01324, EC 4.2.1.3). Catalysed by aconitate hydratase: CK1_24610.
(3) Isocitrate => 2-Oxoglutarate. Isocitrate + NADP+ <=> Oxalosuccinate + NADPH + H+ (R01899, EC 1.1.1.42). Catalysed by isocitrate dehydrogenase: CK1_12380. Then: Oxalosuccinate <=> 2-Oxoglutarate + CO2 (R00268, EC 1.1.1.42). Catalysed by isocitrate dehydrogenase: CK1_12380. Alternatively: Isocitrate + NADP+ <=> 2-Oxoglutarate + CO2 + NADPH + H+ (R00267, EC 1.1.1.42). Catalysed by isocitrate dehydrogenase: CK1_12380.

Proline biosynthesis, glutamate => proline (module M00015, complete in this genome)
(1) L-Glutamate => L-Glutamyl 5-phosphate. ATP + L-Glutamate <=> ADP + L-Glutamyl 5-phosphate (R00239, EC 2.7.2.11). Catalysed by glutamate 5-kinase: CK1_06980.
(2) L-Glutamyl 5-phosphate => L-Glutamate 5-semialdehyde. L-Glutamate 5-semialdehyde + Orthophosphate + NADP+ <=> L-Glutamyl 5-phosphate + NADPH + H+ (R03313, EC 1.2.1.41). Catalysed by glutamate-5-semialdehyde dehydrogenase: CK1_07000.
(3) L-Glutamate 5-semialdehyde => (S)-1-Pyrroline-5-carboxylate. L-Glutamate 5-semialdehyde <=> (S)-1-Pyrroline-5-carboxylate + H2O (R03314). Non-enzymatic.
(4) (S)-1-Pyrroline-5-carboxylate => L-Proline. L-Proline + NADP+ <=> (S)-1-Pyrroline-5-carboxylate + NADPH + H+ (R01251, EC 1.5.1.2). Catalysed by pyrroline-5-carboxylate reductase: CK1_38620.

Arginine biosynthesis, ornithine => arginine (module M00844, complete in this genome)
(1) Carbamoyl phosphate + L-Ornithine => L-Citrulline. Carbamoyl phosphate + L-Ornithine <=> Orthophosphate + L-Citrulline (R01398, EC 2.1.3.3). Catalysed by ornithine carbamoyltransferase: CK1_30330.
(2) L-Citrulline + L-Aspartate => N-(L-Arginino)succinate. ATP + L-Citrulline + L-Aspartate <=> AMP + Diphosphate + N-(L-Arginino)succinate (R01954, EC 6.3.4.5). Catalysed by argininosuccinate synthase: CK1_21300.
(3) N-(L-Arginino)succinate => L-Arginine + Fumarate. N-(L-Arginino)succinate <=> Fumarate + L-Arginine (R01086, EC 4.3.2.1). Catalysed by argininosuccinate lyase: CK1_17860.

Cysteine biosynthesis, serine => cysteine (module M00021, complete in this genome)
(1) L-Serine => O-Acetyl-L-serine. L-Serine + Acetyl-CoA <=> O-Acetyl-L-serine + CoA (R00586, EC 2.3.1.30). Catalysed by serine O-acetyltransferase: CK1_00280.
(2) O-Acetyl-L-serine + Hydrogen sulfide => L-Cysteine. O-Acetyl-L-serine + Hydrogen sulfide <=> L-Cysteine + Acetate (R00897, EC 2.5.1.47). Catalysed by cysteine synthase: CK1_24880.

Lysine biosynthesis, succinyl-DAP pathway, aspartate => lysine (module M00016, partly present)
(1) L-Aspartate => 4-Phospho-L-aspartate. Reaction R00480 (CK1_19250, CK1_24230), as in step 1 of module M00018.
(2) 4-Phospho-L-aspartate => L-Aspartate 4-semialdehyde. Reaction R02291 (CK1_17870), as in step 2 of module M00018.
(3) L-Aspartate 4-semialdehyde => (2S,4S)-4-Hydroxy-2,3,4,5-tetrahydrodipicolinate. L-Aspartate 4-semialdehyde + Pyruvate <=> (2S,4S)-4-Hydroxy-2,3,4,5-tetrahydrodipicolinate + H2O (R10147, EC 4.3.3.7). Catalysed by 4-hydroxy-tetrahydrodipicolinate synthase: CK1_24390.
(4) (2S,4S)-4-Hydroxy-2,3,4,5-tetrahydrodipicolinate => 2,3,4,5-Tetrahydrodipicolinate. 2,3,4,5-Tetrahydrodipicolinate + NAD+ + H2O <=> (2S,4S)-4-Hydroxy-2,3,4,5-tetrahydrodipicolinate + NADH + H+ (R04198, EC 1.17.1.8). Catalysed by 4-hydroxy-tetrahydrodipicolinate reductase: CK1_24380. Alternatively: 2,3,4,5-Tetrahydrodipicolinate + NADP+ + H2O <=> (2S,4S)-4-Hydroxy-2,3,4,5-tetrahydrodipicolinate + NADPH + H+ (R04199, EC 1.17.1.8). Catalysed by 4-hydroxy-tetrahydrodipicolinate reductase: CK1_24380.
(5) 2,3,4,5-Tetrahydrodipicolinate => N-Succinyl-2-L-amino-6-oxoheptanedioate. Reaction R04365.
(6) N-Succinyl-2-L-amino-6-oxoheptanedioate => N-Succinyl-LL-2,6-diaminoheptanedioate. N-Succinyl-LL-2,6-diaminoheptanedioate + 2-Oxoglutarate <=> N-Succinyl-2-L-amino-6-oxoheptanedioate + L-Glutamate (R04475, EC 2.6.1.17). Catalysed by acetylornithine/N-succinyldiaminopimelate aminotransferase: CK1_21260.
(7) N-Succinyl-LL-2,6-diaminoheptanedioate => LL-2,6-Diaminoheptanedioate. N-Succinyl-LL-2,6-diaminoheptanedioate + H2O <=> Succinate + LL-2,6-Diaminoheptanedioate (R02734, EC 3.5.1.18). Catalysed by succinyl-diaminopimelate desuccinylase: CK1_38700.
(8) LL-2,6-Diaminoheptanedioate <=> meso-2,6-Diaminoheptanedioate (R02735, EC 5.1.1.7). Catalysed by diaminopimelate epimerase: CK1_22910.
(9) meso-2,6-Diaminoheptanedioate => L-Lysine. Reaction R00451.

Methionine biosynthesis, aspartate => homoserine => methionine (module M00017, partly present)
(1) L-Aspartate => 4-Phospho-L-aspartate. Reaction R00480 (CK1_19250, CK1_24230), as in step 1 of module M00018.
(2) 4-Phospho-L-aspartate => L-Aspartate 4-semialdehyde. Reaction R02291 (CK1_17870), as in step 2 of module M00018.
(3) L-Aspartate 4-semialdehyde => L-Homoserine. Reaction R01773 (CK1_24240), as in step 3 of module M00018. Alternatively: Reaction R01775 (CK1_24240), as in step 3 of module M00018.
(4) L-Homoserine => O-Succinyl-L-homoserine. Succinyl-CoA + L-Homoserine <=> CoA + O-Succinyl-L-homoserine (R01777, EC 2.3.1.46). Catalysed by homoserine O-succinyltransferase/O-acetyltransferase: CK1_05530.
(5) O-Succinyl-L-homoserine => L-Cystathionine. Reaction R03260.
(6) From the product of step 3: L-Homoserine => O-Phospho-L-homoserine. Reaction R01771 (CK1_05320), as in step 4 of module M00018.
(7) O-Phospho-L-homoserine => L-Cystathionine. Reaction R13363.
(8) L-Cystathionine => L-Homocysteine. L-Cystathionine + H2O <=> L-Homocysteine + Ammonia + Pyruvate (R01286, EC 4.4.1.13). Catalysed by cysteine-S-conjugate beta-lyase: CK1_38680, CK1_38690.
(9) L-Homocysteine => L-Methionine. 5-Methyltetrahydrofolate + L-Homocysteine <=> Tetrahydrofolate + L-Methionine (R00946, EC 2.1.1.13). Catalysed by 5-methyltetrahydrofolate--homocysteine methyltransferase: CK1_17470.

Shikimate pathway, phosphoenolpyruvate + erythrose-4P => chorismate (module M00022, partly present)
(1) Phosphoenolpyruvate + D-Erythrose 4-phosphate => 2-Dehydro-3-deoxy-D-arabino-heptonate 7-phosphate. Phosphoenolpyruvate + D-Erythrose 4-phosphate + H2O <=> 2-Dehydro-3-deoxy-D-arabino-heptonate 7-phosphate + Orthophosphate (R01826, EC 2.5.1.54). Catalysed by 3-deoxy-7-phosphoheptulonate synthase: CK1_33810.
(2) 2-Dehydro-3-deoxy-D-arabino-heptonate 7-phosphate => 3-Dehydroquinate. Reaction R03083.
(3) 3-Dehydroquinate => 3-Dehydroshikimate. 3-Dehydroquinate <=> 3-Dehydroshikimate + H2O (R03084, EC 4.2.1.10). Catalysed by 3-dehydroquinate dehydratase I: CK1_34280.
(4) 3-Dehydroshikimate => Shikimate. Reaction R02413.
(5) Shikimate => Shikimate 3-phosphate. ATP + Shikimate <=> ADP + Shikimate 3-phosphate (R02412, EC 2.7.1.71). Catalysed by shikimate kinase: CK1_01580, CK1_34200.
(6) Shikimate 3-phosphate => 5-O-(1-Carboxyvinyl)-3-phosphoshikimate. Phosphoenolpyruvate + Shikimate 3-phosphate <=> Orthophosphate + 5-O-(1-Carboxyvinyl)-3-phosphoshikimate (R03460, EC 2.5.1.19). Catalysed by 3-phosphoshikimate 1-carboxyvinyltransferase: CK1_11630.
(7) 5-O-(1-Carboxyvinyl)-3-phosphoshikimate => Chorismate. Reaction R01714.

Tyrosine biosynthesis, chorismate => HPP => tyrosine (module M00025, partly present)
(1) Chorismate <=> Prephenate (R01715, EC 5.4.99.5). Catalysed by chorismate mutase / prephenate dehydratase: CK1_18460.
(2) Prephenate => 3-(4-Hydroxyphenyl)pyruvate. Prephenate + NAD+ <=> 3-(4-Hydroxyphenyl)pyruvate + CO2 + NADH + H+ (R01728, EC 1.3.1.12). Catalysed by prephenate dehydrogenase: CK1_11620.
(3) 3-(4-Hydroxyphenyl)pyruvate => L-Tyrosine. L-Tyrosine + 2-Oxoglutarate <=> 3-(4-Hydroxyphenyl)pyruvate + L-Glutamate (R00734, EC 2.6.1.1, 2.6.1.9). Catalysed by histidinol-phosphate aminotransferase: CK1_23240; aspartate aminotransferase: CK1_24450.

Isoleucine biosynthesis, pyruvate => 2-oxobutanoate (module M00535, partly present)
(1) Pyruvate => (R)-2-Methylmalate. Reaction R07399.
(2) (R)-2-Methylmalate => 2-Methylmaleate. (R)-2-Methylmalate <=> 2-Methylmaleate + H2O (R03896, EC 4.2.1.35). Catalysed by 3-isopropylmalate/(R)-2-methylmalate dehydratase large subunit: CK1_04990, CK1_05010; 3-isopropylmalate/(R)-2-methylmalate dehydratase small subunit: CK1_04970, CK1_05000.
(3) 2-Methylmaleate => D-erythro-3-Methylmalate. 2-Methylmaleate + H2O <=> D-erythro-3-Methylmalate (R03898, EC 4.2.1.35). Catalysed by 3-isopropylmalate/(R)-2-methylmalate dehydratase large subunit: CK1_04990, CK1_05010; 3-isopropylmalate/(R)-2-methylmalate dehydratase small subunit: CK1_04970, CK1_05000.
(4) D-erythro-3-Methylmalate => 2-Oxobutanoate. 2-Oxobutanoate + CO2 + NADH + H+ <=> D-erythro-3-Methylmalate + NAD+ (R00994, EC 1.1.1.85). Catalysed by 3-isopropylmalate dehydrogenase: CK1_35930.

Cysteine biosynthesis, methionine => cysteine (module M00609, partly present)
(1) L-Methionine => S-Adenosyl-L-methionine. Orthophosphate + Diphosphate + S-Adenosyl-L-methionine <=> ATP + L-Methionine + H2O (R00177, EC 2.5.1.6). Catalysed by S-adenosylmethionine synthetase: CK1_28480, CK1_31530.
(2) S-Adenosyl-L-methionine => S-Adenosyl-L-homocysteine. Reaction R10404.
(3) S-Adenosyl-L-homocysteine => S-Ribosyl-L-homocysteine. S-Adenosyl-L-homocysteine + H2O <=> S-Ribosyl-L-homocysteine + Adenine (R00194, EC 3.2.2.9). Catalysed by adenosylhomocysteine nucleosidase: CK1_16850.
(4) S-Ribosyl-L-homocysteine => L-Homocysteine. S-Ribosyl-L-homocysteine <=> (S)-4,5-Dihydroxypentane-2,3-dione + L-Homocysteine (R01291, EC 4.4.1.21). Catalysed by S-ribosylhomocysteine lyase: CK1_06130.
(5) L-Homocysteine => L-Cystathionine. Reaction R10305.
(6) L-Cystathionine => L-Cysteine. Reaction R01001.

Formaldehyde assimilation, ribulose monophosphate pathway (module M00345, partly present)
(1) D-Ribulose 5-phosphate + Formaldehyde <=> D-arabino-Hex-3-ulose 6-phosphate. Reaction R05338.
(2) D-arabino-Hex-3-ulose 6-phosphate <=> D-Fructose 6-phosphate. Reaction R05339.
(3) D-Fructose 6-phosphate <=> D-Fructose 1,6-bisphosphate. ATP + D-Fructose 6-phosphate <=> ADP + D-Fructose 1,6-bisphosphate (R00756, EC 2.7.1.11). Catalysed by 6-phosphofructokinase 1: CK1_30390; ATP-dependent phosphofructokinase / diphosphate-dependent phosphofructokinase: CK1_17200, CK1_36540.
(4) D-Fructose 1,6-bisphosphate <=> D-Glyceraldehyde 3-phosphate. D-Fructose 1,6-bisphosphate <=> Glycerone phosphate + D-Glyceraldehyde 3-phosphate (R01068, EC 4.1.2.13). Catalysed by fructose-bisphosphate aldolase, class II: CK1_01430, CK1_35770.

Further reactions
  L-2-Amino-6-oxoheptanedioate => meso-2,6-Diaminoheptanedioate. meso-2,6-Diaminoheptanedioate + NADP+ + H2O <=> L-2-Amino-6-oxoheptanedioate + Ammonia + NADPH + H+ (R02755, EC 1.4.1.16). Catalysed by diaminopimelate dehydrogenase: CK1_20790.
  2,3,4,5-Tetrahydrodipicolinate => LL-2,6-Diaminoheptanedioate. LL-2,6-Diaminoheptanedioate + 2-Oxoglutarate <=> 2,3,4,5-Tetrahydrodipicolinate + L-Glutamate + H2O (R07613, EC 2.6.1.83). Catalysed by LL-diaminopimelate aminotransferase: CK1_12060, CK1_18280.
  L-Threonine => 2-Oxobutanoate. L-Threonine <=> 2-Oxobutanoate + Ammonia (R00996, EC 4.3.1.19). Catalysed by threonine dehydratase: CK1_11850.
  Prephenate => Phenylpyruvate. Prephenate <=> Phenylpyruvate + H2O + CO2 (R01373, EC 4.2.1.51). Catalysed by chorismate mutase / prephenate dehydratase: CK1_18460.
  Phenylpyruvate => L-Phenylalanine. L-Phenylalanine + 2-Oxoglutarate <=> Phenylpyruvate + L-Glutamate (R00694, EC 2.6.1.1, 2.6.1.9). Catalysed by histidinol-phosphate aminotransferase: CK1_23240; aspartate aminotransferase: CK1_24450.
  L-Arogenate => L-Phenylalanine. L-Arogenate <=> L-Phenylalanine + H2O + CO2 (R00691, EC 4.2.1.51). Catalysed by chorismate mutase / prephenate dehydratase: CK1_18460.
  D-Ribose 5-phosphate => 5-Phospho-alpha-D-ribose 1-diphosphate. ATP + D-Ribose 5-phosphate <=> AMP + 5-Phospho-alpha-D-ribose 1-diphosphate (R01049, EC 2.7.6.1). Catalysed by ribose-phosphate pyrophosphokinase: CK1_12820, CK1_16960.
  3-Methyl-2-oxobutanoic acid => alpha-Isopropylmalate. alpha-Isopropylmalate + CoA <=> Acetyl-CoA + 3-Methyl-2-oxobutanoic acid + H2O (R01213, EC 2.3.3.13). Catalysed by 2-isopropylmalate synthase: CK1_30870.
  alpha-Isopropylmalate => (2R,3S)-3-Isopropylmalate. (2R,3S)-3-Isopropylmalate <=> alpha-Isopropylmalate (R10170, EC 4.2.1.33). Catalysed by 3-isopropylmalate/(R)-2-methylmalate dehydratase large subunit: CK1_04990, CK1_05010; 3-isopropylmalate/(R)-2-methylmalate dehydratase small subunit: CK1_04970, CK1_05000.
  (2R,3S)-3-Isopropylmalate => 4-Methyl-2-oxopentanoate. (2R,3S)-3-Isopropylmalate + NAD+ <=> 4-Methyl-2-oxopentanoate + CO2 + NADH + H+ (R10052, EC 1.1.1.85). Catalysed by 3-isopropylmalate dehydrogenase: CK1_35930.
  L-Aspartate <=> Oxaloacetate. L-Aspartate + 2-Oxoglutarate <=> Oxaloacetate + L-Glutamate (R00355, EC 2.6.1.1). Catalysed by aspartate aminotransferase: CK1_24450.
  L-Aspartate => L-Asparagine. ATP + L-Aspartate + Ammonia <=> AMP + Diphosphate + L-Asparagine (R00483, EC 6.3.1.1). Catalysed by aspartate--ammonia ligase: CK1_22830.
  L-Glutamate => L-Glutamine. ATP + L-Glutamate + Ammonia <=> ADP + Orthophosphate + L-Glutamine (R00253, EC 6.3.1.2). Catalysed by glutamine synthetase: CK1_18140, CK1_18210, CK1_33440.
  L-Glutamine => L-Glutamate. 2 L-Glutamate + NADP+ <=> L-Glutamine + 2-Oxoglutarate + NADPH + H+ (R00114, EC 1.4.1.13). Catalysed by glutamate synthase (NADPH) large chain: CK1_18190; glutamate synthase (NADPH) small chain: CK1_18200.
  L-Threonine <=> Glycine. L-Threonine <=> Glycine + Acetaldehyde (R00751, EC 4.1.2.48). Catalysed by threonine aldolase: CK1_38630.
  L-Serine => Pyruvate. L-Serine <=> Pyruvate + Ammonia (R00220, EC 4.3.1.17, 4.3.1.19). Catalysed by L-serine dehydratase: CK1_37460, CK1_37470; threonine dehydratase: CK1_11850.
  2-Oxoglutarate <=> L-Glutamate. L-Alanine + 2-Oxoglutarate <=> Pyruvate + L-Glutamate (R00258, EC 2.6.1.2). Catalysed by alanine-synthesizing transaminase: CK1_01550.
  (S)-1-Pyrroline-5-carboxylate => L-Proline. L-Proline + NAD+ <=> (S)-1-Pyrroline-5-carboxylate + NADH + H+ (R01248, EC 1.5.1.2). Catalysed by pyrroline-5-carboxylate reductase: CK1_38620.
  O-Phospho-L-serine => L-Cysteine. O-Phospho-L-serine + Hydrogen sulfide <=> L-Cysteine + Orthophosphate (R07274, EC 2.5.1.47). Catalysed by cysteine synthase: CK1_24880.
  L-Histidinol => L-Histidine. L-Histidinol + 2 NAD+ + H2O <=> L-Histidine + 2 NADH + 2 H+ (R01158, EC 1.1.1.23). Catalysed by histidinol dehydrogenase: CK1_07910.
  L-Leucine <=> 4-Methyl-2-oxopentanoate. L-Leucine + 2-Oxoglutarate <=> 4-Methyl-2-oxopentanoate + L-Glutamate (R01090, EC 2.6.1.42). Catalysed by branched-chain amino acid aminotransferase: CK1_00430.

Modules complete in this genome
  Valine/isoleucine biosynthesis, pyruvate => valine / 2-oxobutanoate => isoleucine (M00019)
  Serine biosynthesis, glycerate-3P => serine (M00020)
  Cysteine biosynthesis, serine => cysteine (M00021)
  Tryptophan biosynthesis, chorismate => tryptophan (M00023)
  Histidine biosynthesis, PRPP => histidine (M00026)
  Ornithine biosynthesis, glutamate => ornithine (M00028)
  Citrate cycle, first carbon oxidation, oxaloacetate => 2-oxoglutarate (M00010)
  Glycolysis, core module involving three-carbon compounds (M00002)
  PRPP biosynthesis, ribose-5P => PRPP (M00005)
  Pentose phosphate pathway, non-oxidative phase, fructose-6P => ribose-5P (M00007)
  Proline biosynthesis, glutamate => proline (M00015)
  Threonine biosynthesis, aspartate => homoserine => threonine (M00018)
  Isoleucine biosynthesis, threonine => 2-oxobutanoate => isoleucine (M00570)
  Leucine biosynthesis, 2-oxoisovalerate => 2-oxoisocaproate (M00432)
  Arginine biosynthesis, ornithine => arginine (M00844)
